Pathway: D-Amino acid metabolism - Sphingomonas sp. LM7
KEGG pathway splm00470
Organism: Sphingomonas sp. LM7 (Prokaryotes > Bacteria > Alphaproteobacteria > Sphingomonas)
Projected from a reference pathway through KEGG orthologs, so not all of it need apply to this organism.
Class: Metabolism > Metabolism of other amino acids

Hydroxyproline degradation, trans-4-hydroxy-L-proline => 2-oxoglutarate (module M00948, partly present):
Step 1: Hydroxyproline <=> cis-4-Hydroxy-D-proline (R03296, EC 5.1.1.8). Catalysed by 4-hydroxyproline epimerase: BXU08_00210.
Step 2: cis-4-Hydroxy-D-proline => 1-Pyrroline-4-hydroxy-2-carboxylate. Reaction R11428. No gene is listed for this step.
Step 3: 1-Pyrroline-4-hydroxy-2-carboxylate => 2,5-Dioxopentanoate. 1-Pyrroline-4-hydroxy-2-carboxylate + H2O <=> 2,5-Dioxopentanoate + Ammonia (R02280, EC 3.5.4.22). Catalysed by 1-pyrroline-4-hydroxy-2-carboxylate deaminase: BXU08_00205.
Step 4: 2,5-Dioxopentanoate => 2-Oxoglutarate. 2,5-Dioxopentanoate + NADP+ + H2O <=> 2-Oxoglutarate + NADPH + H+ (R00264, EC 1.2.1.26). Catalysed by 2,5-dioxopentanoate dehydrogenase: BXU08_15370.

Further reactions:
D-Arginine => 5-Guanidino-2-oxopentanoate. D-Arginine + Acceptor + H2O <=> 5-Guanidino-2-oxopentanoate + Ammonia + Reduced acceptor (R11018, EC 1.4.99.6). Catalysed by D-arginine dehydrogenase: BXU08_08995, BXU08_16650.
L-Alanine <=> D-Alanine (R00401, EC 5.1.1.1). Catalysed by alanine racemase: BXU08_17695.
D-Alanine => D-Alanyl-D-alanine. ATP + 2 D-Alanine <=> ADP + Orthophosphate + D-Alanyl-D-alanine (R01150, EC 6.3.2.4). Catalysed by D-alanine-D-alanine ligase: BXU08_07555.
D-Glutamine => D-Glutamate. D-Glutamine + H2O <=> D-Glutamate + Ammonia (R01579, EC 3.5.1.2). Catalysed by phosphoribosylformylglycinamidine synthase subunit PurQ / glutaminase: BXU08_02300.
D-Glutamate => UDP-N-acetylmuramoyl-L-alanyl-D-glutamate. ATP + UDP-N-acetylmuramoyl-L-alanine + D-Glutamate <=> ADP + Orthophosphate + UDP-N-acetylmuramoyl-L-alanyl-D-glutamate (R02783, EC 6.3.2.9). Catalysed by UDP-N-acetylmuramoylalanine--D-glutamate ligase: BXU08_07585.
D-Glutamate => N-Acetyl-D-glutamate. D-Glutamate + Acetyl-CoA <=> N-Acetyl-D-glutamate + CoA (R13096, EC 2.3.1.-). Catalysed by D-glutamate N-acetyltransferase: BXU08_09110, BXU08_10175.
N-Acetyl-D-glutamate <=> N-Acetyl-L-glutamate (R13097, EC 5.1.1.25). Catalysed by L-Ala-D/L-Glu epimerase / N-acetyl-D-glutamate racemase: BXU08_09125, BXU08_10170.
L-Glutamate <=> D-Glutamate (R00260, EC 5.1.1.3). Catalysed by glutamate racemase: BXU08_14870.
LL-2,6-Diaminoheptanedioate <=> meso-2,6-Diaminoheptanedioate (R02735, EC 5.1.1.7). Catalysed by diaminopimelate epimerase: BXU08_12395.
meso-2,6-Diaminoheptanedioate => L-Lysine. meso-2,6-Diaminoheptanedioate <=> L-Lysine + CO2 (R00451, EC 4.1.1.20). Catalysed by diaminopimelate decarboxylase: BXU08_01625, BXU08_13325.

Other genes on the map:
BXU08_14985: threonine aldolase
